Glycerolipid metabolism in an organism or community that the file does not name
Subsystem of lane122s000521_bin.1.s (franciscozorrilla/soil_auxo), a genome-scale metabolic model of an organism or community that the file does not name. It holds 3 reactions and 4 genes.
The model file names no subsystems; reactions are grouped by the subsystem or pathway that their identifiers have in BiGG, VMH, KEGG or MetaCyc, so a group may be only a fragment of its pathway.

1. Alcohol dehydrogenase  glycerol  NADP, EC 1.1.1.2, 1.1.1.21, 1.1.1.372, 1.1.1.72
   D-Glyceraldehyde + H+ + NADPH <=> Glycerol + NADP+  (cytosol)
   Genes: NODE_1_length_1184269_cov_106_342662_1049 or NODE_5_length_284502_cov_90_613058_57

2. Dihydroxyacetone kinase, EC 2.7.1.29
   ATP + Dihydroxyacetone => ADP + Dihydroxyacetone phosphate + H+  (cytosol)
   Genes: NODE_2_length_626052_cov_98_809841_484

3. D-Glyceraldehyde dehydrogenase, EC 1.2.1.3
   D-Glyceraldehyde + H2O + NAD+ => (R)-Glycerate + 2 H+ + NADH  (cytosol)
   Genes: NODE_19_length_92594_cov_102_813926_1